Isoquinoline alkaloid biosynthesis in Erwinia billingiae (strain Eb661)
Subsystem of Path2Models BMID000000141776, a genome-scale metabolic model of Erwinia billingiae (strain Eb661). It holds 2 reactions and 5 genes.
The model assigns no subsystems; reactions are grouped by the KEGG pathway of their KEGG reaction, so a group may be only a fragment of its pathway. Arrows are two-way because the pipeline did not curate directions.

- 2-oxoglutarate + L-tyrosine zwitterion <-> 3-(4-hydroxyphenyl)pyruvate + L-glutamate in the intracellular. L-tyrosine:2-oxoglutarate aminotransferase (EC 2.6.1.1, 2.6.1.5, 2.6.1.57, 2.6.1.9), encoded by EBC_RS09345 or EBC_RS20445 or EBC_RS21215 or hisC or EBC_RS03120. KEGG R00734.
- H(+) + H2O + dioxygen + L-tyrosine zwitterion <-> H(+) + NH4(+) + 3-(4-hydroxyphenyl)pyruvate + hydrogen peroxide in the intracellular. L-Tyrosine:oxygen oxidoreductase (deaminating) (EC 1.4.3.2), encoded by EBC_RS03120 or EBC_RS09345 or hisC or EBC_RS20445 or EBC_RS21215. KEGG R00729.

Genes: EBC_RS09345, EBC_RS20445, EBC_RS21215, hisC, EBC_RS03120